Generated by homology with MetaCyc database (JunGeng/Microbiota-D3): glycolate and glyoxylate degradation I
Organism: Clostridiales bacterium
4 reactions and 4 genes.

- an oxidized electron carrier + glycolate → A(H2) + glyoxylate in the system. glycolate dehydrogenase;glycolate oxidase (EC 1.1.99.14), encoded by WP_008721735.1.
- 2 glyoxylate + H+ → CO2 + tartronate semialdehyde in the system. glyoxylate carboligase (EC 4.1.1.47), encoded by WP_008719764.1.
- (R)-glycerate + NAD+ ⇌ NADH + H+ + tartronate semialdehyde in the system. tartronate semialdehyde reductase, encoded by WP_150846385.1.
- ATP + (R)-glycerate → 2-phospho-D-glycerate + ADP + H+ in the system. glycerate 2-kinase (EC 2.7.1.165), encoded by WP_008719354.1.